A KEGG organism pathway
Organism: Aedes aegypti (yellow fever mosquito) (Eukaryotes > Animals > Insects > Diptera)
Projected from a reference pathway through KEGG orthologs, so not all of it need apply to this organism.

[Reaction sequence 1]
(1) ADP => dADP. dADP + Thioredoxin disulfide + H2O <=> Thioredoxin + ADP (R02017, EC 1.17.4.1). Catalysed by ribonucleoside-diphosphate reductase subunit M1: 110680439, 5573651; ribonucleoside-diphosphate reductase subunit M2: 23687795, 5573705.
(2) dADP <=> dATP. ATP + dADP <=> ADP + dATP (R01137, EC 2.7.4.6). Catalysed by nucleoside-diphosphate kinase: 110676297, nmdyn-D6 (5564110), nmdyn-D7 (5574391), 5576170.
(3) New starting compound: GDP => dGDP. dGDP + Thioredoxin disulfide + H2O <=> GDP + Thioredoxin (R02019, EC 1.17.4.1). Catalysed by ribonucleoside-diphosphate reductase subunit M1: 110680439, 5573651; ribonucleoside-diphosphate reductase subunit M2: 23687795, 5573705.
(4) dGDP <=> dGTP. ATP + dGDP <=> ADP + dGTP (R01857, EC 2.7.4.6). Catalysed by nucleoside-diphosphate kinase: 110676297, nmdyn-D6, nmdyn-D7, 5576170.
(5) New starting compound: CDP => dCDP. dCDP + Thioredoxin disulfide + H2O <=> Thioredoxin + CDP (R02024, EC 1.17.4.1). Catalysed by ribonucleoside-diphosphate reductase subunit M1: 110680439, 5573651; ribonucleoside-diphosphate reductase subunit M2: 23687795, 5573705.
(6) dCDP <=> dCTP. ATP + dCDP <=> ADP + dCTP (R02326, EC 2.7.4.6). Catalysed by nucleoside-diphosphate kinase: 110676297, nmdyn-D6, nmdyn-D7, 5576170.
(7) New starting compound: UDP <=> dUDP. dUDP + Thioredoxin disulfide + H2O <=> Thioredoxin + UDP (R02018, EC 1.17.4.1). Catalysed by ribonucleoside-diphosphate reductase subunit M1: 110680439, 5573651; ribonucleoside-diphosphate reductase subunit M2: 23687795, 5573705.
(8) dUDP <=> dUTP. ATP + dUDP <=> ADP + dUTP (R02331, EC 2.7.4.6). Catalysed by nucleoside-diphosphate kinase: 110676297, nmdyn-D6, nmdyn-D7, 5576170.

[Reaction sequence 2]
(1) AMP => IMP. AMP + H2O <=> IMP + Ammonia (R00181, EC 3.5.4.6). Catalysed by AMP deaminase: 5579456.
(2) IMP => Inosine. IMP + H2O <=> Inosine + Orthophosphate (R01126, EC 3.1.3.5). Catalysed by 5'-nucleotidase: Nt5b (5567111), 5575910; 5'-nucleotidase: 5574223.
(3) From the substrate of step 1: AMP => Adenosine. AMP + H2O <=> Adenosine + Orthophosphate (R00183, EC 3.1.3.5). Catalysed by 5'-nucleotidase: Nt5b, 5575910; 5'-nucleotidase: 5574223.
(4) Adenosine => Inosine. Adenosine + H2O <=> Inosine + Ammonia (R01560, EC 3.5.4.4). Catalysed by adenosine deaminase CECR1: 5566826, 5566827, 5577638.
(5) Inosine <=> Hypoxanthine. Inosine + Orthophosphate <=> Hypoxanthine + alpha-D-Ribose 1-phosphate (R01863, EC 2.4.2.1). Catalysed by purine-nucleoside phosphorylase: 5574096.
(6) Hypoxanthine => Xanthine. Hypoxanthine + NAD+ + H2O <=> Xanthine + NADH + H+ (R01768, EC 1.17.1.4). Catalysed by xanthine dehydrogenase/oxidase: 23687731, 5564528, 5567568, 5573274, 5573280, 5573282, 5573294, 5573295, 5573296, 5573297, ry (5575671). Alternatively: Hypoxanthine + Oxygen + H2O <=> Xanthine + Hydrogen peroxide (R01769, EC 1.17.3.2). Catalysed by xanthine dehydrogenase/oxidase: 23687731, 5564528, 5567568, 5573274, 5573280, 5573282, 5573294, 5573295, 5573296, 5573297, ry.
(7) Xanthine => Urate. Xanthine + NAD+ + H2O <=> Urate + NADH + H+ (R02103, EC 1.17.1.4). Catalysed by xanthine dehydrogenase/oxidase: 23687731, 5564528, 5567568, 5573274, 5573280, 5573282, 5573294, 5573295, 5573296, 5573297, ry. Alternatively: Xanthine + H2O + Oxygen <=> Urate + Hydrogen peroxide (R02107, EC 1.17.3.2). Catalysed by xanthine dehydrogenase/oxidase: 23687731, 5564528, 5567568, 5573274, 5573280, 5573282, 5573294, 5573295, 5573296, 5573297, ry.

[Reaction sequence 3]
(1) UDP <=> dUDP. Reaction R02018 (110680439, 5573651, 23687795, 5573705), as in step 7 of reaction sequence 1.
(2) dUDP <=> dUTP. Reaction R02331 (110676297, nmdyn-D6, nmdyn-D7, 5576170), as in step 8 of reaction sequence 1.
(3) dUTP => dUMP. dUTP + H2O <=> dUMP + Diphosphate (R02100, EC 3.6.1.23). Catalysed by dUTP diphosphatase: dUTPase (5576571).
(4) dUMP => dTMP. dUMP + 5,10-Methylenetetrahydrofolate <=> Dihydrofolate + dTMP (R02101, EC 2.1.1.45). Catalysed by thymidylate synthase: 5577671.
(5) dTMP => dTDP. ATP + dTMP <=> ADP + dTDP (R02094, EC 2.7.4.9). Catalysed by dTMP kinase: 5569622.
(6) dTDP <=> dTTP. ATP + dTDP <=> ADP + dTTP (R02093, EC 2.7.4.6). Catalysed by nucleoside-diphosphate kinase: 110676297, nmdyn-D6, nmdyn-D7, 5576170.

[Reaction sequence 4]
(1) IMP => N6-(1,2-Dicarboxyethyl)-AMP. GTP + IMP + L-Aspartate <=> GDP + Orthophosphate + N6-(1,2-Dicarboxyethyl)-AMP (R01135, EC 6.3.4.4). Catalysed by adenylosuccinate synthase: Adss (5577407).
(2) N6-(1,2-Dicarboxyethyl)-AMP => AMP. N6-(1,2-Dicarboxyethyl)-AMP <=> Fumarate + AMP (R01083, EC 4.3.2.2). Catalysed by adenylosuccinate lyase: Adsl (23687388).
(3) AMP <=> ADP. ATP + AMP <=> 2 ADP (R00127, EC 2.7.4.3). Catalysed by adenylate kinase: 110679315, Ak2 (5576745); adenylate kinase: Ak6 (5578389). Alternatively: Nucleoside triphosphate + AMP <=> NDP + ADP (R00333, EC 2.7.4.10). Catalysed by nucleoside-triphosphate--adenylate kinase: Ak3 (5564849).
(4) ADP <=> ATP. ATP + NDP <=> ADP + Nucleoside triphosphate (R00331, EC 2.7.4.6). Catalysed by nucleoside-diphosphate kinase: 110676297, nmdyn-D6, nmdyn-D7, 5576170.

[Reaction sequence 5]
(1) IMP => Xanthosine 5'-phosphate. IMP + NAD+ + H2O <=> Xanthosine 5'-phosphate + NADH + H+ (R01130, EC 1.1.1.205). Catalysed by IMP dehydrogenase: ras (5571747).
(2) Xanthosine 5'-phosphate => GMP. ATP + Xanthosine 5'-phosphate + Ammonia <=> AMP + Diphosphate + GMP (R01230, EC 6.3.5.2). Catalysed by GMP synthase (glutamine-hydrolysing): bur (5572671). Alternatively: ATP + Xanthosine 5'-phosphate + L-Glutamine + H2O <=> AMP + Diphosphate + GMP + L-Glutamate (R01231, EC 6.3.5.2). Catalysed by GMP synthase (glutamine-hydrolysing): bur.
(3) GMP <=> GDP. ATP + GMP <=> ADP + GDP (R00332, EC 2.7.4.8). Catalysed by guanylate kinase: 5574237.
(4) GDP <=> GTP. ATP + GDP <=> ADP + GTP (R00330, EC 2.7.4.6). Catalysed by nucleoside-diphosphate kinase: 110676297, nmdyn-D6, nmdyn-D7, 5576170.

[Reaction sequence 6]
(1) UMP <=> UDP. ATP + UMP <=> ADP + UDP (R00158, EC 2.7.4.14). Catalysed by UMP-CMP kinase: Dak1 (5570159).
(2) UDP <=> UTP. ATP + UDP <=> ADP + UTP (R00156, EC 2.7.4.6). Catalysed by nucleoside-diphosphate kinase: 110676297, nmdyn-D6, nmdyn-D7, 5576170.
(3) UTP => CTP. ATP + UTP + Ammonia <=> ADP + Orthophosphate + CTP (R00571, EC 6.3.4.2). Catalysed by CTP synthase: Ctps (5566525). Alternatively: ATP + UTP + L-Glutamine + H2O <=> ADP + Orthophosphate + CTP + L-Glutamate (R00573, EC 6.3.4.2). Catalysed by CTP synthase: Ctps.
(4) CTP <=> CDP. ATP + CDP <=> ADP + CTP (R00570, EC 2.7.4.6). Catalysed by nucleoside-diphosphate kinase: 110676297, nmdyn-D6, nmdyn-D7, 5576170.

[Reaction sequence 7]
(1) GMP => Guanosine. GMP + H2O <=> Guanosine + Orthophosphate (R01227, EC 3.1.3.5). Catalysed by 5'-nucleotidase: Nt5b, 5575910; 5'-nucleotidase: 5574223.
(2) Guanosine <=> Guanine. Guanosine + Orthophosphate <=> Guanine + alpha-D-Ribose 1-phosphate (R02147, EC 2.4.2.1). Catalysed by purine-nucleoside phosphorylase: 5574096.
(3) Guanine => Xanthine. Guanine + H2O <=> Xanthine + Ammonia (R01676, EC 3.5.4.3). Catalysed by guanine deaminase: DhpD (5577642).
(4) Xanthine => Urate. Reaction R02103 (23687731, 5564528, 5567568, 5573274, 5573280, 5573282, 5573294, 5573295, 5573296, 5573297, ry), as in step 7 of reaction sequence 2. Alternatively: Reaction R02107 (23687731, 5564528, 5567568, 5573274, 5573280, 5573282, 5573294, 5573295, 5573296, 5573297, ry), as in step 7 of reaction sequence 2.

[Further reactions]
Adenine <=> AMP. AMP + Diphosphate <=> Adenine + 5-Phospho-alpha-D-ribose 1-diphosphate (R00190, EC 2.4.2.7). Catalysed by adenine phosphoribosyltransferase: Aprt (5579863).
GDP => GMP. GDP + H2O <=> GMP + Orthophosphate (R00328, EC 3.6.1.6). Catalysed by ectonucleoside triphosphate diphosphohydrolase 5/6: NTPase (5566799); soluble calcium-activated nucleotidase 1: 110677770, 5568212.
Deoxyguanosine => dGMP. ATP + Deoxyguanosine <=> ADP + dGMP (R01967, EC 2.7.1.145). Catalysed by deoxynucleoside kinase: 5579214.
dGMP => Deoxyguanosine. dGMP + H2O <=> Deoxyguanosine + Orthophosphate (R01968, EC 3.1.3.5, 3.1.3.89). Catalysed by 5'-nucleotidase: Nt5b, 5575910; 5'-deoxynucleotidase: 5574363; 5'-nucleotidase: 5574223.
Deoxyguanosine <=> Guanine. Deoxyguanosine + Orthophosphate <=> Guanine + 2-Deoxy-D-ribose 1-phosphate (R01969, EC 2.4.2.1). Catalysed by purine-nucleoside phosphorylase: 5574096.
dGMP <=> dGDP. ATP + dGMP <=> ADP + dGDP (R02090, EC 2.7.4.8). Catalysed by guanylate kinase: 5574237.
UMP => Uridine. UMP + H2O <=> Uridine + Orthophosphate (R00963, EC 3.1.3.5). Catalysed by 5'-nucleotidase: Nt5b, 5575910; 5'-nucleotidase: 5574223.
Uridine => UMP. ATP + Uridine <=> ADP + UMP (R00964, EC 2.7.1.48). Catalysed by uridine kinase: Uck (5571454), l(2)k01209 (5574636).
Uridine => UMP. GTP + Uridine <=> GDP + UMP (R00968, EC 2.7.1.48). Catalysed by uridine kinase: Uck, l(2)k01209.
Uridine <=> Uracil. Uridine + Orthophosphate <=> Uracil + alpha-D-Ribose 1-phosphate (R01876, EC 2.4.2.3). Catalysed by uridine phosphorylase: 5567097.
CMP => Cytidine. CMP + H2O <=> Cytidine + Orthophosphate (R00511, EC 3.1.3.5, 3.1.3.91). Catalysed by 5'-nucleotidase: Nt5b, 5575910; 5'-nucleotidase: 5574223; 7-methylguanosine nucleotidase: cN-IIIB (5573774).
Cytidine => CMP. ATP + Cytidine <=> ADP + CMP (R00513, EC 2.7.1.48). Catalysed by uridine kinase: Uck, l(2)k01209.
CMP <=> CDP. ATP + CMP <=> ADP + CDP (R00512, EC 2.7.4.14). Catalysed by UMP-CMP kinase: Dak1.
Cytidine => CMP. GTP + Cytidine <=> GDP + CMP (R00517, EC 2.7.1.48). Catalysed by uridine kinase: Uck, l(2)k01209.
Cytidine => Uridine. Cytidine + H2O <=> Uridine + Ammonia (R01878, EC 3.5.4.5). Catalysed by cytidine deaminase: 110680422, 5568079.
dCMP => dUMP. dCMP + H2O <=> dUMP + Ammonia (R01663, EC 3.5.4.12). Catalysed by dCMP deaminase: 5564022.
dUMP => dUDP. ATP + dUMP <=> ADP + dUDP (R02098, EC 2.7.4.9). Catalysed by dTMP kinase: 5569622.
dUMP => Deoxyuridine. dUMP + H2O <=> Deoxyuridine + Orthophosphate (R02102, EC 3.1.3.5, 3.1.3.89). Catalysed by 5'-nucleotidase: Nt5b, 5575910; 5'-deoxynucleotidase: 5574363; 5'-nucleotidase: 5574223.
Deoxyuridine => dUMP. ATP + Deoxyuridine <=> ADP + dUMP (R02099, EC 2.7.1.145). Catalysed by deoxynucleoside kinase: 5579214.
dCMP => Deoxycytidine. dCMP + H2O <=> Deoxycytidine + Orthophosphate (R01664, EC 3.1.3.5, 3.1.3.89). Catalysed by 5'-nucleotidase: Nt5b, 5575910; 5'-deoxynucleotidase: 5574363; 5'-nucleotidase: 5574223.
Deoxycytidine => dCMP. ATP + Deoxycytidine <=> ADP + dCMP (R01666, EC 2.7.1.145). Catalysed by deoxynucleoside kinase: 5579214.
dCMP <=> dCDP. ATP + dCMP <=> ADP + dCDP (R01665, EC 2.7.4.14). Catalysed by UMP-CMP kinase: Dak1.
Deoxycytidine => Deoxyuridine. Deoxycytidine + H2O <=> Deoxyuridine + Ammonia (R02485, EC 3.5.4.5). Catalysed by cytidine deaminase: 110680422, 5568079.
dTMP => Thymidine. dTMP + H2O <=> Thymidine + Orthophosphate (R01569, EC 3.1.3.5, 3.1.3.89). Catalysed by 5'-nucleotidase: Nt5b, 5575910; 5'-deoxynucleotidase: 5574363; 5'-nucleotidase: 5574223.
Thymidine => dTMP. ATP + Thymidine <=> ADP + dTMP (R01567, EC 2.7.1.145). Catalysed by deoxynucleoside kinase: 5579214.
Adenosine <=> AMP. ATP + Adenosine <=> ADP + AMP (R00185, EC 2.7.1.20). Catalysed by adenosine kinase: Adk2 (5568600), Adk3 (5572668).
Adenosine <=> Adenine. Adenosine + Orthophosphate <=> Adenine + alpha-D-Ribose 1-phosphate (R01561, EC 2.4.2.1). Catalysed by purine-nucleoside phosphorylase: 5574096.
Xanthosine 5'-phosphate => Xanthosine. Xanthosine 5'-phosphate + H2O <=> Xanthosine + Orthophosphate (R02719, EC 3.1.3.5). Catalysed by 5'-nucleotidase: Nt5b, 5575910; 5'-nucleotidase: 5574223.
Xanthosine <=> Xanthine. Xanthosine + Orthophosphate <=> Xanthine + alpha-D-Ribose 1-phosphate (R02297, EC 2.4.2.1). Catalysed by purine-nucleoside phosphorylase: 5574096.
XTP => Xanthosine 5'-phosphate. XTP + H2O <=> Xanthosine 5'-phosphate + Diphosphate (R02720, EC 3.6.1.66). Catalysed by XTP/dITP diphosphohydrolase: 5570828.
dIDP <=> dITP. ATP + dIDP <=> ADP + dITP (R03530, EC 2.7.4.6). Catalysed by nucleoside-diphosphate kinase: 110676297, nmdyn-D6, nmdyn-D7, 5576170.
dITP => 2'-Deoxyinosine 5'-phosphate. dITP + H2O <=> 2'-Deoxyinosine 5'-phosphate + Diphosphate (R03531, EC 3.6.1.66). Catalysed by XTP/dITP diphosphohydrolase: 5570828.
2'-Deoxyinosine 5'-phosphate => Deoxyinosine. 2'-Deoxyinosine 5'-phosphate + H2O <=> Deoxyinosine + Orthophosphate (R12958, EC 3.1.3.5, 3.1.3.89). Catalysed by 5'-nucleotidase: Nt5b, 5575910; 5'-deoxynucleotidase: 5574363; 5'-nucleotidase: 5574223.
Deoxyinosine <=> Hypoxanthine. Deoxyinosine + Orthophosphate <=> Hypoxanthine + 2-Deoxy-D-ribose 1-phosphate (R02748, EC 2.4.2.1). Catalysed by purine-nucleoside phosphorylase: 5574096.
IDP <=> ITP. ATP + IDP <=> ADP + ITP (R00722, EC 2.7.4.6). Catalysed by nucleoside-diphosphate kinase: 110676297, nmdyn-D6, nmdyn-D7, 5576170.
IDP => IMP. IDP + H2O <=> IMP + Orthophosphate (R00961, EC 3.6.1.6). Catalysed by ectonucleoside triphosphate diphosphohydrolase 5/6: NTPase; soluble calcium-activated nucleotidase 1: 110677770, 5568212.
dAMP <=> dADP. ATP + dAMP <=> ADP + dADP (R01547, EC 2.7.4.3). Catalysed by adenylate kinase: 110679315, Ak2; adenylate kinase: Ak6.
dAMP => Deoxyadenosine. dAMP + H2O <=> Deoxyadenosine + Orthophosphate (R02088, EC 3.1.3.5, 3.1.3.89). Catalysed by 5'-nucleotidase: Nt5b, 5575910; 5'-deoxynucleotidase: 5574363; 5'-nucleotidase: 5574223.
Deoxyadenosine => dAMP. ATP + Deoxyadenosine <=> ADP + dAMP (R02089, EC 2.7.1.145). Catalysed by deoxynucleoside kinase: 5579214.
Deoxyadenosine => Deoxyinosine. Deoxyadenosine + H2O <=> Deoxyinosine + Ammonia (R02556, EC 3.5.4.4). Catalysed by adenosine deaminase CECR1: 5566826, 5566827, 5577638.
Deoxyadenosine <=> Adenine. Deoxyadenosine + Orthophosphate <=> Adenine + 2-Deoxy-D-ribose 1-phosphate (R02557, EC 2.4.2.1). Catalysed by purine-nucleoside phosphorylase: 5574096.

Name of this pathway: Nucleotide metabolism - Aedes aegypti (yellow fever mosquito)
KEGG pathway aag01232
Class: Pathway map

[Modules complete in this genome]
Adenine ribonucleotide biosynthesis, IMP => ADP,ATP (M00049)
Guanine ribonucleotide biosynthesis, IMP => GDP,GTP (M00050)
Pyrimidine ribonucleotide biosynthesis, UMP => UDP/UTP,CDP/CTP (M00052)
Deoxyribonucleotide biosynthesis, ADP/GDP/CDP/UDP => dATP/dGTP/dCTP/dUTP (M00053)
Pyrimidine deoxyribonucleotide biosynthesis, UDP => dTTP (M00938)
Guanine ribonucleotide degradation, GMP => Urate (M00959)
Adenine ribonucleotide degradation, AMP => Urate (M00958)
